One subsystem of Generated by homology with MetaCyc database (JunGeng/Microbiota-D3), a genome-scale metabolic model of Streptococcus mutans UA159: 8 reactions and 7 genes.

reaction | equation | compartment | EC | gene rule | PMID
fructose-bisphosphate aldolase;fructose-1,6-bisphosphate aldolase;D-fructose-1,6-bisphosphate D-glyceraldehyde-3-phosphate-lyase (glycerone-phosphate-forming);fructose bisphosphate aldolase;D-fructose 1,6-bisphosphate aldolase | beta-D-fructose 1,6-bisphosphate <=> glycerone phosphate + D-glyceraldehyde 3-phosphate | system | 4.1.2.13 | NP_720575.1 | -
triose phosphate isomerase;D-glyceraldehyde-3-phosphate aldose-ketose-isomerase;triosephosphate isomerase;triose-phosphate isomerase | D-glyceraldehyde 3-phosphate <=> glycerone phosphate | system | 5.3.1.1 | NP_721138.1 | -
glyceraldehyde-3-phosphate dehydrogenase;NAD-dependent glyceraldehyde-3-phosphate dehydrogenase;NAD+-dependent glyceraldehyde-3-phosphate dehydrogenase;glyceraldehyde 3-phosphate dehydrogenase | D-glyceraldehyde 3-phosphate + NAD+ + phosphate <=> 3-phospho-D-glyceroyl-phosphate + NADH + H+ | system | 1.2.1.12 | NP_720812.1 | -
phosphoglycerate kinase;3-phosphoglycerate kinase | ATP + 3-phospho-D-glycerate <=> ADP + 3-phospho-D-glyceroyl-phosphate | system | 2.7.2.3 | NP_720813.1 | -
transketolase;D-fructose 6-phosphate:D-glyceraldehyde-3-phosphate glycolaldehydetransferase | D-erythrose 4-phosphate + D-xylulose 5-phosphate <=> beta-D-fructofuranose 6-phosphate + D-glyceraldehyde 3-phosphate | system | 2.2.1.1 | NP_720749.1 | -
transketolase;sedoheptulose-7-phosphate:D-glyceraldehyde-3-phosphate glycoaldehyde transferase | Sedoheptulose7-phosphate + D-glyceraldehyde 3-phosphate <=> ribose-5-phosphate + D-xylulose 5-phosphate | system | 2.2.1.1 | NP_720749.1 | -
ribose-5-phosphate isomerase;ribose-5-phosphate isomerase A;ribose 5-phosphate isomerase | ribose-5-phosphate <=> D-ribulose 5-phosphate | system | 5.3.1.6 | NP_721613.1 | -
ribulose-phosphate 3-epimerase;ribulose phosphate 3-epimerase;pentose-5-phosphate 3-epimerase | D-ribulose 5-phosphate <=> D-xylulose 5-phosphate | system | 5.1.3.1 | NP_720804.1 | -

Genes: NP_720812.1, NP_720575.1, NP_720749.1, NP_720804.1, NP_721613.1, NP_721138.1, NP_720813.1

Subsystem: formaldehyde assimilation III (dihydroxyacetone cycle)